A KEGG organism pathway
Organism: Mycobacterium tuberculosis CCDC5180 (Prokaryotes > Bacteria > Actinomycetota > Mycobacterium)
The steps and any description are KEGG's general ones. This genome's genes are matched to them by orthology.

[Reaction sequence 1]
(1) L-Ornithine <=> L-Glutamate 5-semialdehyde. L-Ornithine + 2-Oxoglutarate <=> L-Glutamate 5-semialdehyde + L-Glutamate (R00667, EC 2.6.1.13). Catalysed by ornithine--oxo-acid transaminase: CCDC5180_2119.
(2) L-Glutamate 5-semialdehyde <=> (S)-1-Pyrroline-5-carboxylate. L-Glutamate 5-semialdehyde <=> (S)-1-Pyrroline-5-carboxylate + H2O (R03314). Non-enzymatic.
(3) (S)-1-Pyrroline-5-carboxylate <=> L-Proline. L-Proline + NAD+ <=> (S)-1-Pyrroline-5-carboxylate + NADH + H+ (R01248, EC 1.5.1.2). Catalysed by pyrroline-5-carboxylate reductase: CCDC5180_0463. Alternatively: L-Proline + NADP+ <=> (S)-1-Pyrroline-5-carboxylate + NADPH + H+ (R01251, EC 1.5.1.2). Catalysed by pyrroline-5-carboxylate reductase: CCDC5180_0463.
(4) L-Proline => (S)-1-Pyrroline-5-carboxylate. L-Proline + Quinone <=> (S)-1-Pyrroline-5-carboxylate + Hydroquinone (R01253, EC 1.5.5.2). Catalysed by proline dehydrogenase: CCDC5180_1092.

[Reaction sequence 2]
(1) L-Glutamate => L-Glutamyl 5-phosphate. ATP + L-Glutamate <=> ADP + L-Glutamyl 5-phosphate (R00239, EC 2.7.2.11). Catalysed by glutamate 5-kinase: CCDC5180_2223.
(2) L-Glutamyl 5-phosphate => L-Glutamate 5-semialdehyde. L-Glutamate 5-semialdehyde + Orthophosphate + NADP+ <=> L-Glutamyl 5-phosphate + NADPH + H+ (R03313, EC 1.2.1.41). Catalysed by glutamate-5-semialdehyde dehydrogenase: CCDC5180_2214.
(3) L-Glutamate 5-semialdehyde <=> (S)-1-Pyrroline-5-carboxylate. L-Glutamate 5-semialdehyde <=> (S)-1-Pyrroline-5-carboxylate + H2O (R03314). Non-enzymatic.
(4) (S)-1-Pyrroline-5-carboxylate <=> L-Proline. Reaction R01251 (CCDC5180_0463), as in step 3 of reaction sequence 1.

[Reaction sequence 3 (genes listed for only part of it)]
(1) Putrescine => N-Acetylputrescine. Reaction R01156. No gene is listed for this step.
(2) N-Acetylputrescine => N4-Acetylaminobutanal. N-Acetylputrescine + H2O + Oxygen <=> N4-Acetylaminobutanal + Ammonia + Hydrogen peroxide (R04025, EC 1.4.3.4). Catalysed by monoamine oxidase: CCDC5180_2886.
(3) N4-Acetylaminobutanal => 4-Acetamidobutanoate. N4-Acetylaminobutanal + NAD+ + H2O <=> 4-Acetamidobutanoate + NADH + H+ (R05050, EC 1.2.1.3). Catalysed by aldehyde dehydrogenase (NAD+): CCDC5180_0206, CCDC5180_0132, CCDC5180_0702.
(4) 4-Acetamidobutanoate => 4-Aminobutanoate. Reaction R01987. No gene is listed for this step.

[Further reactions]
- S-Adenosylmethioninamine + Putrescine => Spermidine. S-Adenosylmethioninamine + Putrescine <=> 5'-Methylthioadenosine + Spermidine (R01920, EC 2.5.1.16). Catalysed by spermidine synthase: CCDC5180_2370.
- L-Glutamate 5-semialdehyde => L-Glutamate. L-Glutamate 5-semialdehyde + NADP+ + H2O <=> L-Glutamate + NADPH + H+ (R13148, EC 1.2.1.88). Catalysed by 1-pyrroline-5-carboxylate dehydrogenase: CCDC5180_1091.
- 4-Guanidinobutanamide => 4-Guanidinobutanoate. 4-Guanidinobutanamide + H2O <=> 4-Guanidinobutanoate + Ammonia (R03180, EC 3.5.1.4). Catalysed by amidase: CCDC5180_1159, CCDC5180_2157, CCDC5180_2890, CCDC5180_2615, CCDC5180_3076.
- 4-Aminobutyraldehyde => 4-Aminobutanoate. 4-Aminobutyraldehyde + NADP+ + H2O <=> 4-Aminobutanoate + NADPH + H+ (R01986, EC 1.2.1.3). Catalysed by aldehyde dehydrogenase (NAD+): CCDC5180_0206, CCDC5180_0132, CCDC5180_0702.
- 4-Aminobutyraldehyde => 4-Aminobutanoate. 4-Aminobutyraldehyde + NAD+ + H2O <=> 4-Aminobutanoate + NADH + H+ (R02549, EC 1.2.1.3). Catalysed by aldehyde dehydrogenase (NAD+): CCDC5180_0206, CCDC5180_0132, CCDC5180_0702.
- L-Glutamate 5-semialdehyde => L-Glutamate. L-Glutamate 5-semialdehyde + NAD+ + H2O <=> L-Glutamate + NADH + H+ (R00245, EC 1.2.1.88). Catalysed by 1-pyrroline-5-carboxylate dehydrogenase: CCDC5180_1091.
- (S)-1-Pyrroline-5-carboxylate => L-Glutamate. (S)-1-Pyrroline-5-carboxylate + NAD+ + 2 H2O <=> L-Glutamate + NADH + H+ (R00707, EC 1.2.1.88). Catalysed by 1-pyrroline-5-carboxylate dehydrogenase: CCDC5180_1091.
- L-1-Pyrroline-3-hydroxy-5-carboxylate => Hydroxyproline. Hydroxyproline + NAD+ <=> L-1-Pyrroline-3-hydroxy-5-carboxylate + NADH + H+ (R03291, EC 1.5.1.2). Catalysed by pyrroline-5-carboxylate reductase: CCDC5180_0463.
- L-1-Pyrroline-3-hydroxy-5-carboxylate => Hydroxyproline. Hydroxyproline + NADP+ <=> L-1-Pyrroline-3-hydroxy-5-carboxylate + NADPH + H+ (R03293, EC 1.5.1.2). Catalysed by pyrroline-5-carboxylate reductase: CCDC5180_0463.
- L-4-Hydroxyglutamate semialdehyde => L-erythro-4-Hydroxyglutamate. L-erythro-4-Hydroxyglutamate + NADH + H+ <=> L-4-Hydroxyglutamate semialdehyde + NAD+ + H2O (R05051, EC 1.2.1.88). Catalysed by 1-pyrroline-5-carboxylate dehydrogenase: CCDC5180_1091.
- L-1-Pyrroline-3-hydroxy-5-carboxylate => L-erythro-4-Hydroxyglutamate. L-1-Pyrroline-3-hydroxy-5-carboxylate + NAD+ + 2 H2O <=> L-erythro-4-Hydroxyglutamate + NADH + H+ (R04444, EC 1.2.1.88). Catalysed by 1-pyrroline-5-carboxylate dehydrogenase: CCDC5180_1091.
- L-1-Pyrroline-3-hydroxy-5-carboxylate => L-erythro-4-Hydroxyglutamate. L-1-Pyrroline-3-hydroxy-5-carboxylate + NADP+ + 2 H2O <=> L-erythro-4-Hydroxyglutamate + NADPH + H+ (R04445, EC 1.2.1.88). Catalysed by 1-pyrroline-5-carboxylate dehydrogenase: CCDC5180_1091.
- D-Proline => 1-Pyrroline-2-carboxylate. D-Proline + Oxygen <=> 1-Pyrroline-2-carboxylate + Hydrogen peroxide (R02894, EC 1.4.3.3). Catalysed by D-amino-acid oxidase: CCDC5180_1738.
- Peptide => L-Proline. Peptide + H2O <=> L-Proline + Peptide (R00135, EC 3.4.11.5). Catalysed by proline iminopeptidase: CCDC5180_0769.

Name of this pathway: Arginine and proline metabolism - Mycobacterium tuberculosis CCDC5180
KEGG pathway mtl00330
Class: Metabolism > Amino acid metabolism

[Modules complete in this genome]
- Proline biosynthesis, glutamate => proline (M00015)
- Proline degradation, proline => glutamate (M00970)
- Proline metabolism (M00972)
